Biosynthesis of cofactors - Nocardioides marmotae
KEGG pathway nmar01240
Organism: Nocardioides marmotae (Prokaryotes > Bacteria > Actinomycetota > Nocardioides)
Derived from the reference map by orthology, which does not show that the pathway is active here.
Only part of this genome's gene assignments is listed here.
Class: Pathway map

## Pyrimidine ribonucleotide biosynthesis, UMP => UDP/UTP,CDP/CTP (module M00052, complete in this genome)
(1) UMP <=> UDP. ATP + UMP <=> ADP + UDP (R00158, EC 2.7.4.22). Catalysed by uridylate kinase: HPC71_07200.
(2) UDP <=> UTP. ATP + UDP <=> ADP + UTP (R00156, EC 2.7.4.6). Catalysed by nucleoside-diphosphate kinase: ndk (HPC71_06455).
(3) UTP => CTP. ATP + UTP + Ammonia <=> ADP + Orthophosphate + CTP (R00571, EC 6.3.4.2). Catalysed by CTP synthase: HPC71_11715. Alternatively: ATP + UTP + L-Glutamine + H2O <=> ADP + Orthophosphate + CTP + L-Glutamate (R00573, EC 6.3.4.2). Catalysed by CTP synthase: HPC71_11715.
(4) CTP <=> CDP. ATP + CDP <=> ADP + CTP (R00570, EC 2.7.4.6). Catalysed by nucleoside-diphosphate kinase: ndk.

## Lipoic acid biosynthesis, plants and bacteria, octanoyl-ACP => dihydrolipoyl-E2/H (module M00881, complete in this genome)
(1) Octanoyl-[acp] => [Lipoyl-carrier protein E2]-N6-octanoyl-L-lysine. Octanoyl-[acp] + Lipoyl-carrier protein E2 <=> [Lipoyl-carrier protein E2]-N6-octanoyl-L-lysine + Acyl-carrier protein (R12427, EC 2.3.1.181). Catalysed by lipoyl(octanoyl) transferase: lipB (HPC71_13245).
(2) [Lipoyl-carrier protein E2]-N6-octanoyl-L-lysine => Enzyme N6-(dihydrolipoyl)lysine. [Lipoyl-carrier protein E2]-N6-octanoyl-L-lysine + [Fe-S] cluster scaffold protein carrying a [4Fe-4S]2+ cluster + 2 S-Adenosyl-L-methionine + 2 Reduced [2Fe-2S] ferredoxin + 8 H+ <=> Enzyme N6-(dihydrolipoyl)lysine + [Fe-S] cluster scaffold protein + 2 Hydrogen sulfide + 4 Fe2+ + 2 L-Methionine + 2 5'-Deoxyadenosine + 2 Oxidized [2Fe-2S] ferredoxin (R12423, EC 2.8.1.8). Catalysed by lipoyl synthase: lipA (HPC71_13265).
(3) From the substrate of step 1: Octanoyl-[acp] => [Glycine cleavage system H]-N6-octanoyl-L-lysine. Octanoyl-[acp] + Glycine cleavage system H <=> [Glycine cleavage system H]-N6-octanoyl-L-lysine + Acyl-carrier protein (R12428, EC 2.3.1.181). Catalysed by lipoyl(octanoyl) transferase: lipB.
(4) [Glycine cleavage system H]-N6-octanoyl-L-lysine => Dihydrolipoylprotein. [Glycine cleavage system H]-N6-octanoyl-L-lysine + [Fe-S] cluster scaffold protein carrying a [4Fe-4S]2+ cluster + 2 S-Adenosyl-L-methionine + 2 Reduced [2Fe-2S] ferredoxin + 8 H+ <=> Dihydrolipoylprotein + [Fe-S] cluster scaffold protein + 2 Hydrogen sulfide + 4 Fe2+ + 2 L-Methionine + 2 5'-Deoxyadenosine + 2 Oxidized [2Fe-2S] ferredoxin (R12424, EC 2.8.1.8). Catalysed by lipoyl synthase: lipA.

## Coenzyme A biosynthesis, pantothenate => CoA (module M00120, complete in this genome)
(1) Pantothenate => D-4'-Phosphopantothenate. Reaction R03018.
(2) D-4'-Phosphopantothenate => (R)-4'-Phosphopantothenoyl-L-cysteine. CTP + D-4'-Phosphopantothenate + L-Cysteine <=> CMP + Diphosphate + (R)-4'-Phosphopantothenoyl-L-cysteine (R04231, EC 6.3.2.5). Catalysed by phosphopantothenoylcysteine decarboxylase / phosphopantothenate---cysteine ligase: coaBC (HPC71_12060).
(3) (R)-4'-Phosphopantothenoyl-L-cysteine => Pantetheine 4'-phosphate. (R)-4'-Phosphopantothenoyl-L-cysteine <=> Pantetheine 4'-phosphate + CO2 (R03269, EC 4.1.1.36). Catalysed by phosphopantothenoylcysteine decarboxylase / phosphopantothenate---cysteine ligase: coaBC.
(4) Pantetheine 4'-phosphate => Dephospho-CoA. ATP + Pantetheine 4'-phosphate <=> Diphosphate + Dephospho-CoA (R03035, EC 2.7.7.3). Catalysed by pantetheine-phosphate adenylyltransferase: coaD (HPC71_07005).
(5) Dephospho-CoA => CoA. Reaction R00130.

## De novo pyrimidine biosynthesis, glutamine (+ PRPP) => UMP (module M00051, partly present)
(1) L-Glutamine => Carbamoyl phosphate. 2 ATP + L-Glutamine + HCO3- + H2O <=> 2 ADP + Orthophosphate + L-Glutamate + Carbamoyl phosphate (R00575, EC 6.3.5.5). Catalysed by carbamoyl-phosphate synthase large subunit: carB (HPC71_12105); carbamoyl-phosphate synthase small subunit: carA (HPC71_12110).
(2) Carbamoyl phosphate => N-Carbamoyl-L-aspartate. Carbamoyl phosphate + L-Aspartate <=> Orthophosphate + N-Carbamoyl-L-aspartate (R01397, EC 2.1.3.2). Catalysed by aspartate carbamoyltransferase catalytic subunit: HPC71_12135.
(3) N-Carbamoyl-L-aspartate => (S)-Dihydroorotate. (S)-Dihydroorotate + H2O <=> N-Carbamoyl-L-aspartate (R01993, EC 3.5.2.3). Catalysed by dihydroorotase: HPC71_11285, HPC71_12130.
(4) (S)-Dihydroorotate => Orotate. (S)-Dihydroorotate + Quinone <=> Orotate + Hydroquinone (R01868, EC 1.3.5.2). Catalysed by dihydroorotate dehydrogenase: HPC71_12100. Alternatively: (S)-Dihydroorotate + NAD+ <=> Orotate + H+ + NADH (R01869, EC 1.3.1.14). Catalysed by dihydroorotate dehydrogenase electron transfer subunit: HPC71_12095; dihydroorotate dehydrogenase (NAD+) catalytic subunit: HPC71_12090.
(5) Orotate + 5-Phospho-alpha-D-ribose 1-diphosphate => Orotidine 5'-phosphate. Orotidine 5'-phosphate + Diphosphate <=> Orotate + 5-Phospho-alpha-D-ribose 1-diphosphate (R01870, EC 2.4.2.10). Catalysed by orotate phosphoribosyltransferase: pyrE (HPC71_19180).
(6) Orotidine 5'-phosphate => UMP. Orotidine 5'-phosphate <=> UMP + CO2 (R00965, EC 4.1.1.23). Catalysed by orotidine-5'-phosphate decarboxylase: pyrF (HPC71_12085).

## Siroheme biosynthesis, glutamyl-tRNA => siroheme (module M00846, partly present)
(1) L-Glutamyl-tRNA(Glu) => (S)-4-Amino-5-oxopentanoate. Reaction R04109.
(2) (S)-4-Amino-5-oxopentanoate => 5-Aminolevulinate. Reaction R02272.
(3) 5-Aminolevulinate => Porphobilinogen. 2 5-Aminolevulinate <=> Porphobilinogen + 2 H2O (R00036, EC 4.2.1.24). Catalysed by porphobilinogen synthase: hemB (HPC71_02010).
(4) Porphobilinogen => Hydroxymethylbilane. 4 Porphobilinogen + H2O <=> Hydroxymethylbilane + 4 Ammonia (R00084, EC 2.5.1.61). Catalysed by hydroxymethylbilane synthase: hemC (HPC71_02000).
(5) Hydroxymethylbilane => Uroporphyrinogen III. Reaction R03165.
(6) Uroporphyrinogen III => Precorrin 2. 2 S-Adenosyl-L-methionine + Uroporphyrinogen III <=> 2 S-Adenosyl-L-homocysteine + Precorrin 2 (R03194, EC 2.1.1.107). Catalysed by uroporphyrin-III C-methyltransferase / precorrin-2 dehydrogenase / sirohydrochlorin ferrochelatase: cobA (HPC71_10260).
(7) Precorrin 2 => Sirohydrochlorin. Precorrin 2 + NAD+ <=> Sirohydrochlorin + NADH + H+ (R03947, EC 1.3.1.76). Catalysed by uroporphyrin-III C-methyltransferase / precorrin-2 dehydrogenase / sirohydrochlorin ferrochelatase: cobA.
(8) Sirohydrochlorin => Siroheme. Siroheme + 2 H+ <=> Fe2+ + Sirohydrochlorin (R02864, EC 4.99.1.4). Catalysed by uroporphyrin-III C-methyltransferase / precorrin-2 dehydrogenase / sirohydrochlorin ferrochelatase: cobA.

## Heme biosynthesis, animals and fungi, glycine => heme (module M00868, partly present)
(1) Glycine => 5-Aminolevulinate. Reaction R00830.
(2) 5-Aminolevulinate => Porphobilinogen. Reaction R00036 (hemB), as in step 3 of module M00846.
(3) Porphobilinogen => Hydroxymethylbilane. Reaction R00084 (hemC), as in step 4 of module M00846.
(4) Hydroxymethylbilane => Uroporphyrinogen III. Reaction R03165.
(5) Uroporphyrinogen III => Coproporphyrinogen III. Uroporphyrinogen III <=> Coproporphyrinogen III + 4 CO2 (R03197, EC 4.1.1.37). Catalysed by uroporphyrinogen decarboxylase: hemE (HPC71_04220).
(6) Coproporphyrinogen III => Protoporphyrinogen IX. Reaction R03220.
(7) Protoporphyrinogen IX => Protoporphyrin. Protoporphyrinogen IX + 3 Oxygen <=> Protoporphyrin + 3 Hydrogen peroxide (R03222, EC 1.3.3.4). Catalysed by protoporphyrinogen/coproporphyrinogen III oxidase: hemG (HPC71_04255).
(8) Protoporphyrin => Heme. Reaction R00310.

## Pantothenate biosynthesis, 2-oxoisovalerate/spermine => pantothenate (module M00913, partly present)
(1) 3-Methyl-2-oxobutanoic acid => 2-Dehydropantoate. 5,10-Methylenetetrahydrofolate + 3-Methyl-2-oxobutanoic acid + H2O <=> Tetrahydrofolate + 2-Dehydropantoate (R01226, EC 2.1.2.11). Catalysed by 3-methyl-2-oxobutanoate hydroxymethyltransferase: panB (HPC71_13905).
(2) 2-Dehydropantoate => (R)-Pantoate. Reaction R02472.
(3) New starting compound: Spermine => 3-Aminopropanal. Reaction R09076.
(4) 3-Aminopropanal => beta-Alanine. 3-Aminopropanal + NAD+ + H2O <=> beta-Alanine + NADH + H+ (R00904, EC 1.2.1.3). Catalysed by aldehyde dehydrogenase (NAD+): HPC71_17080.
(5) (R)-Pantoate + beta-Alanine => Pantothenate. ATP + (R)-Pantoate + beta-Alanine <=> AMP + Diphosphate + Pantothenate (R02473, EC 6.3.2.1). Catalysed by pantoate--beta-alanine ligase: HPC71_01830.

## Further reactions
Isochorismate => 2-Succinyl-5-enolpyruvyl-6-hydroxy-3-cyclohexene-1-carboxylate. Isochorismate + 2-Oxoglutarate <=> 2-Succinyl-5-enolpyruvyl-6-hydroxy-3-cyclohexene-1-carboxylate + CO2 (R08165, EC 2.2.1.9). Catalysed by 2-succinyl-5-enolpyruvyl-6-hydroxy-3-cyclohexene-1-carboxylate synthase: menD (HPC71_02110).
(1R,6R)-6-Hydroxy-2-succinylcyclohexa-2,4-diene-1-carboxylate => 2-Succinylbenzoate. 2-Succinylbenzoate + H2O <=> (1R,6R)-6-Hydroxy-2-succinylcyclohexa-2,4-diene-1-carboxylate (R04031, EC 4.2.1.113). Catalysed by o-succinylbenzoate synthase: menC (HPC71_01455).
2-Succinylbenzoyl-CoA => 1,4-Dihydroxy-2-naphthoyl-CoA. 2-Succinylbenzoyl-CoA <=> 1,4-Dihydroxy-2-naphthoyl-CoA + H2O (R07263, EC 4.1.3.36). Catalysed by naphthoate synthase: HPC71_00670.
3-Ketoglutaryl-[acp] methyl ester => 3-Hydroxyglutaryl-[acp] methyl ester. 3-Ketoglutaryl-[acp] methyl ester + NADPH + H+ <=> 3-Hydroxyglutaryl-[acp] methyl ester + NADP+ (R10116, EC 1.1.1.100). Catalysed by 3-oxoacyl-[acyl-carrier protein] reductase: HPC71_10050, HPC71_11320.
3-Ketopimeloyl-[acp] methyl ester => 3-Hydroxypimeloyl-[acp] methyl ester. 3-Ketopimeloyl-[acp] methyl ester + NADPH + H+ <=> 3-Hydroxypimeloyl-[acp] methyl ester + NADP+ (R10120, EC 1.1.1.100). Catalysed by 3-oxoacyl-[acyl-carrier protein] reductase: HPC71_10050, HPC71_11320.
2,5-Diamino-6-(5-phospho-D-ribosylamino)pyrimidin-4(3H)-one => 5-Amino-6-(5'-phosphoribosylamino)uracil. 2,5-Diamino-6-(5-phospho-D-ribosylamino)pyrimidin-4(3H)-one + H2O <=> 5-Amino-6-(5'-phosphoribosylamino)uracil + Ammonia (R03459, EC 3.5.4.26). Catalysed by diaminohydroxyphosphoribosylaminopyrimidine deaminase / 5-amino-6-(5-phosphoribosylamino)uracil reductase: ribD (HPC71_11990).
5-Amino-6-(5'-phosphoribosylamino)uracil => 5-Amino-6-(5'-phospho-D-ribitylamino)uracil. 5-Amino-6-(5'-phospho-D-ribitylamino)uracil + NADP+ <=> 5-Amino-6-(5'-phosphoribosylamino)uracil + NADPH + H+ (R03458, EC 1.1.1.193). Catalysed by diaminohydroxyphosphoribosylaminopyrimidine deaminase / 5-amino-6-(5-phosphoribosylamino)uracil reductase: ribD.
Riboflavin => FMN. ATP + Riboflavin <=> ADP + FMN (R00549, EC 2.7.1.26). Catalysed by riboflavin kinase / FMN adenylyltransferase: HPC71_07395.
FMN => FAD. ATP + FMN <=> Diphosphate + FAD (R00161, EC 2.7.7.2). Catalysed by riboflavin kinase / FMN adenylyltransferase: HPC71_07395.
Thiamin monophosphate => Thiamin diphosphate. ATP + Thiamin monophosphate <=> ADP + Thiamin diphosphate (R00617, EC 2.7.4.16). Catalysed by thiamine-monophosphate kinase: HPC71_06980.
Dimethylbenzimidazole => N1-(5-Phospho-alpha-D-ribosyl)-5,6-dimethylbenzimidazole. Nicotinate D-ribonucleotide + Dimethylbenzimidazole <=> Nicotinate + N1-(5-Phospho-alpha-D-ribosyl)-5,6-dimethylbenzimidazole + H+ (R04148, EC 2.4.2.21). Catalysed by nicotinate-nucleotide--dimethylbenzimidazole phosphoribosyltransferase: cobT (HPC71_13780).
Adenosine-GDP-cobinamide + alpha-Ribazole => Cobamide coenzyme. Cobamide coenzyme + GMP <=> Adenosine-GDP-cobinamide + alpha-Ribazole (R05223, EC 2.7.8.26). Catalysed by adenosylcobinamide-GDP ribazoletransferase: cobS (HPC71_13785).
Coproporphyrinogen III => Coproporphyrin III. Coproporphyrinogen III + 3 Oxygen <=> Coproporphyrin III + 3 Hydrogen peroxide (R04178, EC 1.3.3.15). Catalysed by protoporphyrinogen/coproporphyrinogen III oxidase: hemG.
L-Tryptophan => L-Formylkynurenine. L-Tryptophan + Oxygen <=> L-Formylkynurenine (R00678, EC 1.13.11.11). Catalysed by tryptophan 2,3-dioxygenase: kynA (HPC71_01645).
D-Fructose 6-phosphate => D-Mannose 6-phosphate. D-Mannose 6-phosphate <=> D-Fructose 6-phosphate (R00772, EC 5.3.1.8). Catalysed by mannose-6-phosphate isomerase: HPC71_18340.
7,8-Dihydroneopterin => 6-(Hydroxymethyl)-7,8-dihydropterin. 7,8-Dihydroneopterin <=> Glycolaldehyde + 6-(Hydroxymethyl)-7,8-dihydropterin (R03504, EC 4.1.2.25). Catalysed by 7,8-dihydroneopterin aldolase/epimerase/oxygenase: folB (HPC71_01765).
6-(Hydroxymethyl)-7,8-dihydropterin => Dihydropteroate. 6-(Hydroxymethyl)-7,8-dihydropterin + 4-Aminobenzoate <=> Dihydropteroate + H2O (R03066, EC 2.5.1.15). Catalysed by dihydropteroate synthase: folP (HPC71_01760).
6-Hydroxymethyl-7,8-dihydropterin diphosphate => Dihydropteroate. 6-Hydroxymethyl-7,8-dihydropterin diphosphate + 4-Aminobenzoate <=> Diphosphate + Dihydropteroate (R03067, EC 2.5.1.15). Catalysed by dihydropteroate synthase: folP.
D-Glucose 1-phosphate => UDP-glucose. UTP + D-Glucose 1-phosphate <=> Diphosphate + UDP-glucose (R00289, EC 2.7.7.9). Catalysed by UTP--glucose-1-phosphate uridylyltransferase: HPC71_03165.
UDP-glucose => UDP-glucuronate. UDP-glucose + H2O + 2 NAD+ <=> UDP-glucuronate + 2 NADH + 2 H+ (R00286, EC 1.1.1.22). Catalysed by UDPglucose 6-dehydrogenase: HPC71_18395.
Pyridoxine phosphate => Pyridoxal phosphate. Pyridoxine phosphate + Oxygen <=> Hydrogen peroxide + Pyridoxal phosphate (R00278, EC 1.4.3.5). Catalysed by pyridoxamine 5'-phosphate oxidase: pdxH (HPC71_03065).
(2S)-2-Phospholactate => (2S)-Lactyl-2-diphospho-5'-guanosine. (2S)-2-Phospholactate + GTP <=> (2S)-Lactyl-2-diphospho-5'-guanosine + Diphosphate (R09397, EC 2.7.7.68). Catalysed by 2-phospho-L-lactate/phosphoenolpyruvate guanylyltransferase: cofC (HPC71_06950).
(2S)-Lactyl-2-diphospho-5'-guanosine + 7,8-Didemethyl-8-hydroxy-5-deazariboflavin => Coenzyme F420-0. 7,8-Didemethyl-8-hydroxy-5-deazariboflavin + (2S)-Lactyl-2-diphospho-5'-guanosine <=> Coenzyme F420-0 + GMP (R09398, EC 2.7.8.28). Catalysed by LPPG:FO 2-phospho-L-lactate transferase: HPC71_16180.
Iminoaspartate => Quinolinate. Quinolinate + 2 H2O + Orthophosphate <=> Iminoaspartate + Glycerone phosphate (R04292, EC 2.5.1.72). Catalysed by quinolinate synthase: nadA (HPC71_07535).
GTP => (8S)-3',8-Cyclo-7,8-dihydroguanosine 5'-triphosphate. GTP + S-Adenosyl-L-methionine + Reduced acceptor <=> (8S)-3',8-Cyclo-7,8-dihydroguanosine 5'-triphosphate + 5'-Deoxyadenosine + L-Methionine + Acceptor (R09394, EC 4.1.99.22). Catalysed by GTP 3',8-cyclase: moaA (HPC71_10030).
(8S)-3',8-Cyclo-7,8-dihydroguanosine 5'-triphosphate => Precursor Z. (8S)-3',8-Cyclo-7,8-dihydroguanosine 5'-triphosphate + H2O <=> Precursor Z + Diphosphate (R11372, EC 4.6.1.17). Catalysed by cyclic pyranopterin monophosphate synthase: moaC (HPC71_03175).
ADP => ATP. ATP + NDP <=> ADP + Nucleoside triphosphate (R00331, EC 2.7.4.6). Catalysed by nucleoside-diphosphate kinase: ndk.
D-Ribose 5-phosphate + D-Glyceraldehyde 3-phosphate + L-Glutamine => Pyridoxal phosphate. D-Ribose 5-phosphate + D-Glyceraldehyde 3-phosphate + L-Glutamine <=> Pyridoxal phosphate + L-Glutamate + 3 H2O + Orthophosphate (R10089, EC 4.3.3.6). Catalysed by pyridoxal 5'-phosphate synthase pdxS subunit: pdxS (HPC71_12375); pyridoxal 5'-phosphate synthase pdxT subunit: pdxT (HPC71_12340).
7,8-Dihydroneopterin 3'-triphosphate => 7,8-Dihydroneopterin. 7,8-Dihydroneopterin 3'-triphosphate + 3 H2O <=> 7,8-Dihydroneopterin + 3 Orthophosphate (R04620, EC 3.1.3.1). Catalysed by alkaline phosphatase D: HPC71_03695.
Heme O => Heme A. Heme O + H2O + 2 Acceptor <=> Heme A + 2 Reduced acceptor (R07412, EC 1.17.99.9). Catalysed by heme a synthase: HPC71_09905.
GTP => 7,8-Dihydroneopterin 3'-triphosphate. GTP + H2O <=> 7,8-Dihydroneopterin 3'-triphosphate + Formate (R00424, EC 3.5.4.16). Catalysed by GTP cyclohydrolase IA: folE (HPC71_01755).
Enzyme N6-(dihydrolipoyl)lysine <=> Enzyme N6-(lipoyl)lysine. Enzyme N6-(dihydrolipoyl)lysine + NAD+ <=> Enzyme N6-(lipoyl)lysine + NADH + H+ (R07618, EC 1.8.1.4). Catalysed by dihydrolipoyl dehydrogenase: lpdA (HPC71_13220), lpdA (HPC71_16560).
Pyridoxal <=> Pyridoxal phosphate. ATP + Pyridoxal <=> ADP + Pyridoxal phosphate (R00174, EC 2.7.1.35). Catalysed by pyridoxine kinase: pdxY (HPC71_17995).
Pyridoxine <=> Pyridoxine phosphate. ATP + Pyridoxine <=> ADP + Pyridoxine phosphate (R01909, EC 2.7.1.35). Catalysed by pyridoxine kinase: pdxY.
3-(4-Hydroxyphenyl)pyruvate => Homogentisate. 3-(4-Hydroxyphenyl)pyruvate + Oxygen <=> Homogentisate + CO2 (R02521, EC 1.13.11.27). Catalysed by 4-hydroxyphenylpyruvate dioxygenase: hppD (HPC71_05785).

## Other genes on the map
folK (HPC71_01770): 2-amino-4-hydroxy-6-hydroxymethyldihydropteridine diphosphokinase [K00950; EC 2.7.6.3]

## Modules complete in this genome
Adenine ribonucleotide biosynthesis, IMP => ADP,ATP (M00049)
Pyrimidine ribonucleotide biosynthesis, UMP => UDP/UTP,CDP/CTP (M00052)
Coenzyme A biosynthesis, pantothenate => CoA (M00120)
Lipoic acid biosynthesis, plants and bacteria, octanoyl-ACP => dihydrolipoyl-E2/H (M00881)
Pyridoxal phosphate biosynthesis, R5P + glyceraldehyde-3P + glutamine => pyridoxal-P (M00916)
